A KEGG organism pathway
Organism: Aeromonas sp. ASNIH5 (Prokaryotes > Bacteria > other Gammaproteobacteria > Aeromonas)
Derived from the reference map by orthology, which does not show that the pathway is active here.
Only part of this genome's gene assignments is listed here.

## Reaction sequence 1 (genes listed for only part of it)
(1) 3-Phospho-D-glycerate <=> 3-Phosphonooxypyruvate. Reaction R01513.
(2) 3-Phosphonooxypyruvate <=> O-Phospho-L-serine. O-Phospho-L-serine + 2-Oxoglutarate <=> 3-Phosphonooxypyruvate + L-Glutamate (R04173, EC 2.6.1.52). Catalysed by phosphoserine aminotransferase: C2U30_04620.
(3) O-Phospho-L-serine => L-Serine. O-Phospho-L-serine + H2O <=> L-Serine + Orthophosphate (R00582, EC 3.1.3.3). Catalysed by phosphoserine phosphatase: serB (C2U30_17430).

## Reaction sequence 2 (genes listed for only part of it)
(1) Glycine + Lipoylprotein => [Protein]-S8-aminomethyldihydrolipoyllysine + CO2. Reaction R03425.
(2) [Protein]-S8-aminomethyldihydrolipoyllysine + Tetrahydrofolate <=> Dihydrolipoylprotein + 5,10-Methylenetetrahydrofolate + Ammonia (R04125, EC 2.1.2.10). Catalysed by glycine cleavage system T protein (aminomethyltransferase): gcvT (C2U30_01075).
(3) Dihydrolipoylprotein => Lipoylprotein. Dihydrolipoylprotein + NAD+ <=> Lipoylprotein + NADH + H+ (R03815, EC 1.8.1.4). Catalysed by dihydrolipoyl dehydrogenase: lpdA (C2U30_17015).
(4) From the substrate of step 2: Glycine + Tetrahydrofolate => Ammonia + 5,10-Methylenetetrahydrofolate. Glycine + Tetrahydrofolate + NAD+ <=> 5,10-Methylenetetrahydrofolate + Ammonia + CO2 + NADH + H+ (R01221, EC 1.4.1.27). Catalysed by dihydrolipoyl dehydrogenase: lpdA; glycine cleavage system T protein (aminomethyltransferase): gcvT; glycine cleavage system H protein: gcvH (C2U30_01080).

## Further reactions
- O-Phospho-L-homoserine => L-Threonine. O-Phospho-L-homoserine + H2O <=> L-Threonine + Orthophosphate (R01466, EC 4.2.3.1). Catalysed by threonine synthase: C2U30_10730.
- Glycine <=> L-Serine. 5,10-Methylenetetrahydrofolate + Glycine + H2O <=> Tetrahydrofolate + L-Serine (R00945, EC 2.1.2.1). Catalysed by glycine hydroxymethyltransferase: glyA (C2U30_08580).
- L-Serine => Pyruvate. L-Serine <=> Pyruvate + Ammonia (R00220, EC 4.3.1.17, 4.3.1.19). Catalysed by L-serine dehydratase: C2U30_03420; threonine dehydratase: ilvA (C2U30_13350).
- Glycine <=> L-2-Amino-3-oxobutanoic acid. Acetyl-CoA + Glycine <=> CoA + L-2-Amino-3-oxobutanoic acid (R00371, EC 2.3.1.29). Catalysed by glycine C-acetyltransferase: C2U30_15095.
- L-Threonine => 2-Oxobutanoate. L-Threonine <=> 2-Oxobutanoate + Ammonia (R00996, EC 4.3.1.19). Catalysed by threonine dehydratase: ilvA.
- L-Serine <=> D-Serine (R00589, EC 5.1.1.10). Catalysed by amino-acid racemase: alr (C2U30_05230).
- D-Serine <=> Pyruvate. D-Serine <=> Pyruvate + Ammonia (R00221, EC 4.3.1.18). Catalysed by D-serine dehydratase: dsdA (C2U30_21600).
- L-Serine => Phosphatidylserine. CDP-diacylglycerol + L-Serine <=> CMP + Phosphatidylserine (R01800, EC 2.7.8.8). Catalysed by CDP-diacylglycerol---serine O-phosphatidyltransferase: C2U30_15695.
- L-Serine => L-Tryptophan. L-Serine + Indoleglycerol phosphate <=> L-Tryptophan + D-Glyceraldehyde 3-phosphate + H2O (R02722, EC 4.2.1.20). Catalysed by tryptophan synthase beta chain: trpB (C2U30_21950).
- D-Glycerate <=> Hydroxypyruvate. D-Glycerate + NAD+ <=> Hydroxypyruvate + NADH + H+ (R01388, EC 1.1.1.29). Catalysed by glycerate dehydrogenase: C2U30_08120.
- D-Glycerate => 2-Phospho-D-glycerate. D-Glycerate + ATP <=> 2-Phospho-D-glycerate + ADP (R08572, EC 2.7.1.165). Catalysed by glycerate 2-kinase: C2U30_17580.

The pathway described above: Glycine, serine and threonine metabolism - Aeromonas sp. ASNIH5
KEGG pathway aes00260
Class: Metabolism > Amino acid metabolism

Serine is derived from 3-phospho-D-glycerate, an intermediate of glycolysis, and glycine is derived from serine. Threonine is an essential amino acid, which animals cannot synthesize. In bacteria and plants, threonine is derived from aspartate.
